One subsystem of SRR9205964.asm1 (Gibbons-Lab/2021_microbiome_course_data), a genome-scale metabolic model of an organism or community that the file does not name: 23 reactions and 12 genes.
The model file names no subsystems; reactions are grouped by the subsystem or pathway that their identifiers have in BiGG, VMH, KEGG or MetaCyc, so a group may be only a fragment of its pathway.

1. Homoserine O trans acetylase, EC 2.3.1.31
   Acetyl-CoA + L-Homoserine → O Acetyl L homoserine + CoA  (cytosol)
   Genes: k141_56_126 or k141_56_127

2. O acetylhomoserine  thiol  lyase, EC 2.5.1.49
   O Acetyl L homoserine + Methanethiol → Acetate + H+ + L-Methionine  (cytosol)
   Genes: k141_56_126 or (k141_56_126 and k141_6_43)

3. HCYSS2
   Acetate + H+ + L-Homocysteine + Sulfite + Oxidized thioredoxin → O Acetyl L homoserine + Reduced thioredoxin + Thiosulfate  (cytosol)
   Genes: k141_56_126

4. O acetylhomoserine  thiol  lyase, EC 2.5.1.49
   O Acetyl L homoserine + Hydrogen sulfide → Acetate + H+ + L-Homocysteine  (cytosol)
   Genes: k141_56_126

5. Metb1 (rev), EC 2.5.1.48
   O Acetyl L homoserine + L-Cysteine ⇌ Acetate + L-Cystathionine + H+  (cytosol)
   Genes: k141_56_126

6. Cystathionine g lyase, EC 4.4.1.1
   L-Cystathionine + H2O → 2-Oxobutanoate + L-Cysteine + Ammonium  (cytosol)
   Genes: k141_56_126

7. O-succinylhomoserine lyase (L-cysteine), EC 2.5.1.48
   L-Cysteine + O-Succinyl-L-homoserine → L-Cystathionine + H+ + Succinate  (cytosol)
   Genes: k141_56_126

8. Cystathionine b-lyase, EC 4.4.1.8
   L-Cystathionine + H2O → L-Homocysteine + Ammonium + Pyruvate  (cytosol)
   Genes: k141_42_24 or k141_56_126

9. Adenosylhomocysteinase, EC 3.3.1.1
   S-Adenosyl-L-homocysteine + H2O ⇌ Adenosine + L-Homocysteine  (cytosol)
   Genes: k141_62_76

10. Cystathionine beta synthase, EC 4.2.1.22
   L-Homocysteine + L-Serine → L-Cystathionine + H2O  (cytosol)
   Genes: k141_6_43

11. Homocysteine S-methyltransferase, EC 2.1.1.10
   S-Adenosyl-L-methionine + L-Homocysteine → S-Adenosyl-L-homocysteine + H+ + L-Methionine  (cytosol)
   Genes: k141_38_83 or k141_45_46

12. Cytosine 5 methyltransferase, EC 2.1.1.37
   S-Adenosyl-L-methionine + Cytosine ⇌ 5-Methylcytosine + S-Adenosyl-L-homocysteine + H+  (cytosol)
   Genes: k141_56_96

13. Methionine adenosyltransferase, EC 2.5.1.6
   ATP + H2O + L-Methionine → S-Adenosyl-L-methionine + Phosphate + Diphosphate  (cytosol)
   Genes: k141_17_30

14. Methionine g lyase, EC 4.4.1.11
   H2O + L-Methionine → 2-Oxobutanoate + Methanethiol + Ammonium  (cytosol)
   Genes: k141_56_126

15. Methionine oxidation (spontaneous)
   Hydrogen peroxide + L-Methionine → H2O + L-Methionine Sulfoxide  (cytosol)
   Genes: none (spontaneous)

16. L-methionine-S-oxide reductase, EC 1.8.4.13, 1.8.4.14
   L-Methionine Sulfoxide + Reduced thioredoxin → H2O + L-Methionine + Oxidized thioredoxin  (cytosol)
   Genes: k141_42_17 or k141_56_36 or (k141_42_17 and k141_56_36)

17. Methionine oxidation 2 (spontaneous)
   Hydrogen peroxide + L-Methionine → H2O + L-methionine-R-sulfoxide  (cytosol)
   Genes: none (spontaneous)

18. L-methionine-R-sulfoxide reductase, EC 1.8.4.14
   L-methionine-R-sulfoxide + Reduced thioredoxin → H2O + L-Methionine + Oxidized thioredoxin  (cytosol)
   Genes: k141_42_17 or k141_56_36 or (k141_42_17 and k141_56_36)

19. MS_1
   L-Homocysteine + 5 Methyltetrahydropteroyltri L glutamate C25H36N8O12 ⇌ Tetrahydropteroyltri L glutamate C24H34N8O12 + L-Methionine  (cytosol)
   Genes: k141_42_58

20. Methionine synthase, EC 2.1.1.13
   5-Methyltetrahydrofolate + L-Homocysteine → H+ + L-Methionine + 5,6,7,8-Tetrahydrofolate  (cytosol)
   Genes: k141_45_46

21. O succinylhomoserine lyase  H2S, EC 2.5.1.-, 2.5.1.48
   Hydrogen sulfide + O-Succinyl-L-homoserine ⇌ L-Homocysteine + Succinate + H+  (cytosol)
   Genes: k141_56_126

22. O-succinylhomoserine lyase (H2S), EC 2.5.1.-, 2.5.1.48
   Hydrogen sulfide + O-Succinyl-L-homoserine ⇌ H+ + L-Homocysteine + Succinate  (cytosol)
   Genes: k141_56_126

23. O succinylhomoserine lyase  elimination   reversible, EC 2.5.1.48, 4.2.99.9
   H2O + O-Succinyl-L-homoserine → 2-Oxobutanoate + H+ + Ammonium + Succinate  (cytosol)
   Genes: k141_56_126

Genes: k141_62_76, k141_56_126, k141_6_43, k141_42_24, k141_56_96, k141_38_83, k141_45_46, k141_56_127, k141_17_30, k141_42_17, k141_56_36, k141_42_58

Subsystem: Methionine Metabolism